Phenylalanine metabolism in Escherichia coli KTE87
Subsystem of AGORA2 Escherichia coli KTE87, a genome-scale metabolic model of Escherichia coli KTE87, version 2.01. It holds 20 reactions and 26 genes.

reaction | equation | compartment | EC | gene rule | PMID
3-deoxy-D-arabino-heptulosonate 7-phosphate synthetase | D-Erythrose 4-phosphate + H2O + Phosphoenolpyruvate → 2-Dehydro-3-deoxy-D-arabino-heptonate 7-phosphate + phosphate | cytosol | 4.1.2.15 | unknown gene and (A1W7_RS13585 or A1W7_RS18140 or A1W7_RS08695) and unknown gene | -
3-dehydroquinate synthase | 2-Dehydro-3-deoxy-D-arabino-heptonate 7-phosphate → 3-Dehydroquinate + phosphate | cytosol | 4.2.3.4 | WP_000439850.1 or A1W7_RS04455 | -
3-dehydroquinate dehydratase, irreversible | 3-Dehydroquinate → 3-Dehydroshikimate + H2O | cytosol | 4.2.1.10 | A1W7_RS13645 | -
shikimate dehydrogenase | 3-Dehydroshikimate + H+ + NADPH ⇌ NADP+ + Shikimate | cytosol | 1.1.1.25 | A1W7_RS04970 or A1W7_RS13650 or WP_000451246.1 or WP_000383469.1 | -
shikimate:NAD+ 3-oxidoreductase | NAD+ + Shikimate ⇌ 3-Dehydroshikimate + H+ + NADH | cytosol | - | WP_000383469.1 | -
shikimate kinase | ATP + Shikimate → ADP + H+ + Shikimate 5-phosphate | cytosol | 2.7.1.71 | 1182692.3.4175_1.peg | -
3-phosphoshikimate 1-carboxyvinyltransferase | Phosphoenolpyruvate + Shikimate 5-phosphate ⇌ 5-O-(1-Carboxyvinyl)-3-phosphoshikimate + phosphate | cytosol | 2.5.1.19 | 1182692.3.1436_6.peg | -
chorismate synthase | 5-O-(1-Carboxyvinyl)-3-phosphoshikimate → chorismate + phosphate | cytosol | 4.2.3.5 | 1182692.3.3044.peg | -
chorismate mutase | chorismate → Prephenate | cytosol | 5.4.99.5 | 1182692.3.1038_10.peg or 1182692.3.3277_10_13.peg or 1182692.3.3278_10_23.peg | -
L-arogenate aminotransferase | L-Arogenate + 2-Oxoglutarate ⇌ L-glutamate + Prephenate | cytosol | - | A1W7_RS05940 or WP_032140966.1 | -
Phenylalanine Transaminase | 2-Oxoglutarate + L-phenylalanine ⇌ L-glutamate + keto-phenylpyruvate | cytosol | 2.6.1.1, 2.6.1.42, 2.6.1.5, 2.6.1.57, 2.6.1.58, 2.6.1.9 | 1182692.3.1456_21.peg or 1182692.3.2710_20.peg or 1182692.3.311_21.peg or 1182692.3.3316_21.peg or 1182692.3.4951_16.peg | -
Phenylpyruvate:Oxygen Oxidoreductase (Hydroxylating, Decarboxylating) | O2 + keto-phenylpyruvate → 2-Hydroxyphenylacetate + CO2 | cytosol | 1.13.11.27 | A1W7_RS23320 or A1W7_RS23320 | -
L-arogenate:2-oxoglutarate aminotransferase | L-Arogenate + Oxaloacetate ⇌ L-aspartate + Prephenate | cytosol | 2.6.1.57 | 1182692.3.1456_21.peg or 1182692.3.2710_20.peg or 1182692.3.311_21.peg or 1182692.3.3316_21.peg or 1182692.3.4951_16.peg | -
prephenate dehydratase | H+ + Prephenate → CO2 + H2O + keto-phenylpyruvate | cytosol | 4.2.1.51 | 1182692.3.3277_10_13.peg | -
L-quinate:NADP+ 3-oxidoreductase | NADP+ + Quinate ⇌ 3-Dehydroquinate + H+ + NADPH | cytosol | - | WP_000383469.1 | -
Quinate:NAD+ 5-oxidoreductase | NAD+ + Quinate ⇌ 3-Dehydroquinate + H+ + NADH | cytosol | - | WP_000383469.1 | -
Phenylacetate Coenzyme A Ligase | ATP + CoA + phenylacetate → AMP + phenylacetyl-CoA(4-) + Diphosphate | cytosol | 6.2.1.30 | - | -
predicted multicomponent oxygenase/reductase subunit for phenylacetic acid degradation | H2O + O2 + phenylacetyl-CoA(4-) → cis-dihydrodiol derivative of phenylacetyl-CoA | cytosol | 1.14.13.149 | - | -
Beta-ketoadipyl-CoA thiolase | CoA + cis-dihydrodiol derivative of phenylacetyl-CoA + H2O → Acetyl-CoA + 3-hydroxyadipyl-CoA | cytosol | 2.3.1.16 | - | -
L-Phenylalanine Carboxy-Lyase | H+ + L-phenylalanine → CO2 + 2-phenylethanamine | cytosol | 4.1.1.28, 4.1.1.53 | A1W7_RS01265 or WP_001005579.1 | -

Genes: 1182692.3.1038_10.peg, 1182692.3.3277_10_13.peg, 1182692.3.3278_10_23.peg, 1182692.3.3044.peg, A1W7_RS13585, A1W7_RS18140, A1W7_RS08695, WP_000439850.1, A1W7_RS04455, A1W7_RS13645, A1W7_RS05940, WP_032140966.1, 1182692.3.1456_21.peg, 1182692.3.2710_20.peg, 1182692.3.311_21.peg, 1182692.3.3316_21.peg, 1182692.3.4951_16.peg, A1W7_RS01265, WP_001005579.1, A1W7_RS23320, 1182692.3.1436_6.peg, WP_000383469.1, A1W7_RS04970, A1W7_RS13650, WP_000451246.1, 1182692.3.4175_1.peg